AGORA2 Helicobacter pylori R055a: Vitamin B12 metabolism
Organism: Helicobacter pylori R055a
10 reactions and 1 gene.
Reactions are grouped by the subsystem they have in other AGORA2 strains.

reaction | equation | compartment | EC | gene rule | PMID
CBIAT: Cobinamide adenyltransferase | ATP + Cobinamide + H+ ⇌ Adenosyl cobinamide + triphosphate(5-) | cytoplasm | 2.5.1.17 | - | -
ADOCBIK: Adenosyl cobinamide kinase | Adenosyl cobinamide + ATP → Adenosyl cobinamide phosphate + ADP + H+ | cytoplasm | 2.7.1.156 | - | -
ACBIPGT: Adenosyl cobinamide phosphate guanyltransferase | Adenosyl cobinamide phosphate + GTP + H+ → Adenosine-GDP-cobinamide + Diphosphate | cytoplasm | 2.7.1.156 | - | -
ADOCBLS: Adenosylcobalamin 5-phosphate synthase | Adenosine-GDP-cobinamide + N1-(alpha-D-ribosyl)-5,6-dimethylbenzimidazole → Adenosylcobalamin + GMP + H+ | cytoplasm | 3.1.3.73 | - | -
CPPPGO2: Oxygen Independent coproporphyrinogen-III oxidase | 2 S-Adenosyl-L-methionine + Coproporphyrinogen III → 2 CO2 + 2 5-Deoxyadenosine + 2 L-methionine + Protoporphyrinogen IX | cytoplasm | 1.3.99.22 | OUQ_RS05115 | -
PPPGO3: protoporphyrinogen oxidase (anaerobic) | 3 Fumarate + Protoporphyrinogen IX → Protoporphyrin + 3 Succinate | cytoplasm | 1.3.3.4 | - | -
RZ5PP: alpha-ribazole 5-phosphate phosphatase | N1-(5-Phospho-alpha-D-ribosyl)-5,6-dimethylbenzimidazole + H2O → phosphate + N1-(alpha-D-ribosyl)-5,6-dimethylbenzimidazole | cytoplasm | 3.1.3.- | - | -
UPP3MT: uroporphyrinogen methyltransferase | 2 S-Adenosyl-L-methionine + Uroporphyrinogen III → 2 S-Adenosyl-L-homocysteine + dihydrosirohydrochlorin + H+ | cytoplasm | 2.1.1.107 | - | -
SHCHD2: sirohydrochlorin dehydrogenase (NAD) | dihydrosirohydrochlorin + NAD+ → H+ + NADH + sirohydrochlorin | cytoplasm | 1.3.1.76, 2.1.1.107 | - | -
SHCHF: sirohydrochlorin ferrochelatase | Fe2+ + sirohydrochlorin → 3 H+ + Siroheme | cytoplasm | 2.1.1.107, 1.3.1.76, 4.99.1.4 | - | -